Phenylalanine, tyrosine and tryptophan biosynthesis - Klebsiella pneumoniae 32192
KEGG pathway kpne00400
Organism: Klebsiella pneumoniae 32192 (Prokaryotes > Bacteria > Enterobacteria > Klebsiella)
Derived from the reference map by orthology, which does not show that the pathway is active here.
Class: Metabolism > Amino acid metabolism

Shikimate pathway, phosphoenolpyruvate + erythrose-4P => chorismate (module M00022, complete in this genome)
(1) Phosphoenolpyruvate + D-Erythrose 4-phosphate => 2-Dehydro-3-deoxy-D-arabino-heptonate 7-phosphate. Phosphoenolpyruvate + D-Erythrose 4-phosphate + H2O <=> 2-Dehydro-3-deoxy-D-arabino-heptonate 7-phosphate + Orthophosphate (R01826, EC 2.5.1.54). Catalysed by 3-deoxy-7-phosphoheptulonate synthase: KU54_018445, KU54_010580, KU54_006410.
(2) 2-Dehydro-3-deoxy-D-arabino-heptonate 7-phosphate => 3-Dehydroquinate. 2-Dehydro-3-deoxy-D-arabino-heptonate 7-phosphate <=> 3-Dehydroquinate + Orthophosphate (R03083, EC 4.2.3.4). Catalysed by 3-dehydroquinate synthase: aroB (KU54_001830).
(3) 3-Dehydroquinate <=> 3-Dehydroshikimate. 3-Dehydroquinate <=> 3-Dehydroshikimate + H2O (R03084, EC 4.2.1.10). Catalysed by 3-dehydroquinate dehydratase I: KU54_022540; 3-dehydroquinate dehydratase II: KU54_002435.
(4) 3-Dehydroshikimate <=> Shikimate. Shikimate + NADP+ <=> 3-Dehydroshikimate + NADPH + H+ (R02413, EC 1.1.1.25). Catalysed by shikimate dehydrogenase: KU54_002230.
(5) Shikimate => Shikimate 3-phosphate. ATP + Shikimate <=> ADP + Shikimate 3-phosphate (R02412, EC 2.7.1.71). Catalysed by shikimate kinase: aroK (KU54_001825), KU54_021115.
(6) Shikimate 3-phosphate <=> 5-O-(1-Carboxyvinyl)-3-phosphoshikimate. Phosphoenolpyruvate + Shikimate 3-phosphate <=> Orthophosphate + 5-O-(1-Carboxyvinyl)-3-phosphoshikimate (R03460, EC 2.5.1.19). Catalysed by 3-phosphoshikimate 1-carboxyvinyltransferase: KU54_017305.
(7) 5-O-(1-Carboxyvinyl)-3-phosphoshikimate => Chorismate. 5-O-(1-Carboxyvinyl)-3-phosphoshikimate <=> Chorismate + Orthophosphate (R01714, EC 4.2.3.5). Catalysed by chorismate synthase: KU54_007465.

Tryptophan biosynthesis, chorismate => tryptophan (module M00023, complete in this genome)
(1) Chorismate => Anthranilate. Chorismate + Ammonia <=> Anthranilate + Pyruvate + H2O (R00985, EC 4.1.3.27). Catalysed by anthranilate synthase component I: KU54_015380; anthranilate synthase/phosphoribosyltransferase: KU54_015385. Alternatively: Chorismate + L-Glutamine <=> Anthranilate + Pyruvate + L-Glutamate (R00986, EC 4.1.3.27). Catalysed by anthranilate synthase component I: KU54_015380; anthranilate synthase/phosphoribosyltransferase: KU54_015385.
(2) Anthranilate <=> N-(5-Phospho-D-ribosyl)anthranilate. N-(5-Phospho-D-ribosyl)anthranilate + Diphosphate <=> Anthranilate + 5-Phospho-alpha-D-ribose 1-diphosphate (R01073, EC 2.4.2.18). Catalysed by anthranilate synthase/phosphoribosyltransferase: KU54_015385.
(3) N-(5-Phospho-D-ribosyl)anthranilate <=> 1-(2-Carboxyphenylamino)-1-deoxy-D-ribulose 5-phosphate (R03509, EC 5.3.1.24). Catalysed by indole-3-glycerol phosphate synthase / phosphoribosylanthranilate isomerase: KU54_015390.
(4) 1-(2-Carboxyphenylamino)-1-deoxy-D-ribulose 5-phosphate <=> Indoleglycerol phosphate. 1-(2-Carboxyphenylamino)-1-deoxy-D-ribulose 5-phosphate <=> Indoleglycerol phosphate + CO2 + H2O (R03508, EC 4.1.1.48). Catalysed by indole-3-glycerol phosphate synthase / phosphoribosylanthranilate isomerase: KU54_015390.
(5) Indoleglycerol phosphate <=> L-Tryptophan. L-Serine + Indoleglycerol phosphate <=> L-Tryptophan + D-Glyceraldehyde 3-phosphate + H2O (R02722, EC 4.2.1.20). Catalysed by tryptophan synthase alpha chain: KU54_015400; tryptophan synthase beta chain: KU54_015395.

Phenylalanine biosynthesis, chorismate => phenylpyruvate => phenylalanine (module M00024, complete in this genome)
(1) Chorismate <=> Prephenate (R01715, EC 5.4.99.5). Catalysed by chorismate mutase / prephenate dehydratase: pheA (KU54_006425); chorismate mutase / prephenate dehydrogenase: tyrA (KU54_006415).
(2) Prephenate => Phenylpyruvate. Prephenate <=> Phenylpyruvate + H2O + CO2 (R01373, EC 4.2.1.51, 4.2.1.91). Catalysed by cyclohexadienyl dehydratase: KU54_006215; chorismate mutase / prephenate dehydratase: pheA.
(3) Phenylpyruvate <=> L-Phenylalanine. L-Phenylalanine + 2-Oxoglutarate <=> Phenylpyruvate + L-Glutamate (R00694, EC 2.6.1.1, 2.6.1.57, 2.6.1.9). Catalysed by aspartate aminotransferase: KU54_017210; histidinol-phosphate aminotransferase: KU54_008725; aromatic-amino-acid transaminase: KU54_025195, KU54_014485.

Tyrosine biosynthesis, chorismate => HPP => tyrosine (module M00025, complete in this genome)
(1) Chorismate <=> Prephenate. Reaction R01715 (pheA, tyrA), as in step 1 of module M00024.
(2) Prephenate <=> 3-(4-Hydroxyphenyl)pyruvate. Prephenate + NAD+ <=> 3-(4-Hydroxyphenyl)pyruvate + CO2 + NADH + H+ (R01728, EC 1.3.1.12). Catalysed by chorismate mutase / prephenate dehydrogenase: tyrA.
(3) 3-(4-Hydroxyphenyl)pyruvate <=> L-Tyrosine. L-Tyrosine + 2-Oxoglutarate <=> 3-(4-Hydroxyphenyl)pyruvate + L-Glutamate (R00734, EC 2.6.1.1, 2.6.1.57, 2.6.1.9). Catalysed by aspartate aminotransferase: KU54_017210; histidinol-phosphate aminotransferase: KU54_008725; aromatic-amino-acid transaminase: KU54_025195, KU54_014485.

Further reactions
* Prephenate => L-Arogenate. Oxaloacetate + L-Arogenate <=> L-Aspartate + Prephenate (R01731, EC 2.6.1.57). Catalysed by aromatic-amino-acid transaminase: KU54_025195, KU54_014485.
* L-Arogenate => L-Phenylalanine. L-Arogenate <=> L-Phenylalanine + H2O + CO2 (R00691, EC 4.2.1.51, 4.2.1.91). Catalysed by cyclohexadienyl dehydratase: KU54_006215; chorismate mutase / prephenate dehydratase: pheA.
* 3-Dehydroshikimate => 3,4-Dihydroxybenzoate. 3-Dehydroshikimate <=> 3,4-Dihydroxybenzoate + H2O (R01627, EC 4.2.1.118). Catalysed by 3-dehydroshikimate dehydratase: KU54_010775.
* Shikimate <=> 3-Dehydroshikimate. Shikimate + PQQ <=> 3-Dehydroshikimate + PQQH2 (R02415, EC 1.1.5.8). Catalysed by quinate dehydrogenase (quinone): KU54_011685.
* Indoleglycerol phosphate <=> Indole. Indoleglycerol phosphate <=> Indole + D-Glyceraldehyde 3-phosphate (R02340, EC 4.2.1.20). Catalysed by tryptophan synthase alpha chain: KU54_015400; tryptophan synthase beta chain: KU54_015395.
* Indole => L-Tryptophan. L-Serine + Indole <=> L-Tryptophan + H2O (R00674, EC 4.2.1.20). Catalysed by tryptophan synthase alpha chain: KU54_015400; tryptophan synthase beta chain: KU54_015395.
* Quinate <=> 3-Dehydroquinate. Quinate + PQQ <=> PQQH2 + 3-Dehydroquinate (R01873, EC 1.1.5.8). Catalysed by quinate dehydrogenase (quinone): KU54_011685.

Compounds on the reference map, across all species
Phosphoenolpyruvate; L-Tryptophan; L-Phenylalanine; L-Tyrosine; Anthranilate; 5-Phospho-alpha-D-ribose 1-diphosphate; Phenylpyruvate; 3,4-Dihydroxybenzoate; Chorismate; Prephenate; D-Erythrose 4-phosphate; Quinate; D-Fructose 1,6-bisphosphate; L-Aspartate 4-semialdehyde; Indole; Shikimate; 3-Hydroxybenzoate; L-Arogenate; 3-Dehydroquinate; D-Fructose 1-phosphate; 3-(4-Hydroxyphenyl)pyruvate; 5-O-(1-Carboxyvinyl)-3-phosphoshikimate; 1-(2-Carboxyphenylamino)-1-deoxy-D-ribulose 5-phosphate; 3-Dehydroshikimate; Shikimate 3-phosphate; Indoleglycerol phosphate; N-(5-Phospho-D-ribosyl)anthranilate; 2-Dehydro-3-deoxy-D-arabino-heptonate 7-phosphate; 6-Deoxy-5-ketofructose 1-phosphate; 2-Amino-3,7-dideoxy-D-threo-hept-6-ulosonic acid; L-Homophenylalanine; 2-Oxo-4-phenylbutyric acid; 2-Benzylmalic acid; 3-Benzylmalic acid; (4R,5R)-4,5-Dihydroxycyclohexa-1(6),2-diene-1-carboxylate

Modules complete in this genome
* Shikimate pathway, phosphoenolpyruvate + erythrose-4P => chorismate (M00022)
* Tryptophan biosynthesis, chorismate => tryptophan (M00023)
* Phenylalanine biosynthesis, chorismate => phenylpyruvate => phenylalanine (M00024)
* Tyrosine biosynthesis, chorismate => HPP => tyrosine (M00025)

Related pathways
* Glycolysis / Gluconeogenesis; Pentose phosphate pathway; Ubiquinone and other terpenoid-quinone biosynthesis; Tyrosine metabolism; Phenylalanine metabolism; Benzoate degradation; Tryptophan metabolism; Carbon fixation by Calvin cycle; Folate biosynthesis; Biosynthesis of siderophore group nonribosomal peptides
